AGORA2 Enterococcus faecalis B2391: Glycolysis/gluconeogenesis
Organism: Enterococcus faecalis B2391
30 reactions and 36 genes.

1. 6-phospho-beta-glucosidase (6PHBG), EC 3.2.1.86
   H2O + Salicin 6-phosphate → 2-(Hydroxymethyl)phenol + D-Glucose 6-phosphate  (cytosol)
   Genes: S9U_RS11000 or S9U_RS11925 or S9U_RS05410 or S9U_RS16230 or S9U_RS05500 or S9U_RS05405 or S9U_RS10175

2. alpha-D-Glucose 6-phosphate ketol-isomerase (G6PI), EC 5.3.1.9
   D-Glucose 6-phosphate ⇌ beta-D-glucose 6-phosphate  (cytosol)
   Genes: S9U_RS11025

3. beta-D-Glucose 6-phosphate ketol-isomerase (G6PI3), EC 5.3.1.9
   beta-D-glucose 6-phosphate ⇌ D-Fructose 6-phosphate  (cytosol)
   Genes: S9U_RS11025

4. Phosphofructokinase (PFK), EC 2.7.1.11
   ATP + D-Fructose 6-phosphate → ADP + D-Fructose 1,6-bisphosphate + H+  (cytosol)
   Genes: 1157356.3.1007_22.peg

5. Fructose-Bisphosphate Aldolase (FBA), EC 4.1.2.13
   D-Fructose 1,6-bisphosphate ⇌ Dihydroxyacetone phosphate + Glyceraldehyde 3-phosphate  (cytosol)
   Genes: 1157356.3.1126_5.peg

6. Triose-Phosphate Isomerase (TPI), EC 5.3.1.1
   Dihydroxyacetone phosphate ⇌ Glyceraldehyde 3-phosphate  (cytosol)
   Genes: 1157356.3.1879_45.peg

7. Glyceraldehyde-3-Phosphate Dehydrogenase (GAPD), EC 1.2.1.12, 1.2.1.59
   Glyceraldehyde 3-phosphate + NAD+ + phosphate ⇌ 3-Phospho-D-glyceroyl phosphate + H+ + NADH  (cytosol)

8. Phosphoglycerate Kinase (PGK), EC 2.7.2.3
   3-Phospho-D-glycerate + ATP ⇌ 3-Phospho-D-glyceroyl phosphate + ADP  (cytosol)
   Genes: 1157356.3.1880_30.peg

9. Fructose-Bisphosphatase (FBP), EC 3.1.3.11
   D-Fructose 1,6-bisphosphate + H2O → D-Fructose 6-phosphate + phosphate  (cytosol)
   Genes: 1157356.3.1449_9.peg

10. Glucose-6-Phosphate Isomerase (PGI), EC 5.3.1.9
   D-Glucose 6-phosphate ⇌ D-Fructose 6-phosphate  (cytosol)
   Genes: 1157356.3.1366_27.peg or 1157356.3.1435_27.peg

11. phosphoglucomutase (PGMT2), EC 5.4.2.2
   beta D-Glucose 1-phosphate ⇌ beta-D-glucose 6-phosphate  (cytosol)
   Genes: S9U_RS08680 or S9U_RS20200

12. Phosphoglucomutase (PGMT), EC 5.4.2.2, 5.4.2.5, 5.4.2.8
   D-Glucose 1-phosphate ⇌ D-Glucose 6-phosphate  (cytosol)

13. Salicin 6 phosphate glucohydrolase (6PHBG2), EC 3.2.1.86
   H2O + Salicin 6-phosphate → 2-(Hydroxymethyl)phenol + beta-D-glucose 6-phosphate  (cytosol)
   Genes: S9U_RS11925 or S9U_RS11000 or S9U_RS05405 or S9U_RS10175 or S9U_RS05500 or S9U_RS16230 or S9U_RS05410

14. Arbutin 6-phosphate glucohydrolase (AB6PGH), EC 3.2.1.86
   Arbutin 6-phosphate + H2O → D-Glucose 6-phosphate + Hydroquinone  (cytosol)
   Genes: S9U_RS05500 or S9U_RS05405 or S9U_RS10175 or S9U_RS05410 or S9U_RS16230 or S9U_RS11925 or S9U_RS11000

15. Arbutin 6-phosphate glucohydrolase (AB6PGH2), EC 3.2.1.86
   Arbutin 6-phosphate + H2O → beta-D-glucose 6-phosphate + Hydroquinone  (cytosol)
   Genes: S9U_RS11925 or S9U_RS11000 or S9U_RS05405 or S9U_RS10175 or S9U_RS05500 or S9U_RS16230 or S9U_RS05410

16. Acetyl Coenzyme A Synthetase (ACS), EC 6.2.1.1
   Acetate + ATP + CoA → Acetyl-CoA + AMP + Diphosphate  (cytosol)

17. pyruvate dehydrogenase (dihydrolipoamide) reversible (PDHbr), EC 2.3.1.12
   S-Acetyldihydrolipoamide + CoA ⇌ Acetyl-CoA + dihydrolipoamide  (cytosol)
   Genes: S9U_RS10725

18. pyruvate dehydrogenase (dihydrolipoamide dehydrogenase) (PDHc), EC 1.8.1.4
   dihydrolipoamide + NAD+ → H+ + lipoamide + NADH  (cytosol)
   Genes: S9U_RS10730 or S9U_RS18920

19. alcohol dehydrogenase (ethanol) (ALCD2x), EC 1.1.1.1, 1.1.1.71
   Ethanol + NAD+ ⇌ Acetaldehyde + H+ + NADH  (cytosol)
   Genes: S9U_RS12060 or S9U_RS12955 or S9U_RS08405

20. 6-phospho-beta-glucosidase (BGLA1), EC 3.2.1.86
   6-Phospho-beta-D-glucosyl-(1,4)-D-glucose + H2O → D-Glucose 6-phosphate + D-glucose  (cytosol)
   Genes: S9U_RS05500 or S9U_RS10175 or S9U_RS05405 or S9U_RS05410 or S9U_RS16230 or S9U_RS11925 or S9U_RS11000

21. aldose 1-epimerase (glucose), reversible (GALM1r), EC 5.1.3.3
   beta D-glucose ⇌ D-glucose  (cytosol)
   Genes: S9U_RS09330 or S9U_RS08675

22. Hexokinase (D-Glucose:ATP) (HEX1), EC 2.7.1.1, 2.7.1.2
   ATP + D-glucose → ADP + D-Glucose 6-phosphate + H+  (cytosol)
   Genes: S9U_RS17110

23. Enolase (ENO), EC 4.2.1.11
   D-Glycerate 2-phosphate ⇌ H2O + Phosphoenolpyruvate  (cytosol)
   Genes: 1157356.3.1878_3.peg

24. Pyruvate Kinase (PYK), EC 2.7.1.40
   ADP + H+ + Phosphoenolpyruvate → ATP + Pyruvate  (cytosol)
   Genes: 1157356.3.1008_36.peg

25. L-Lactate Dehydrogenase (LDH_L), EC 1.1.1.27
   L-lactate + NAD+ ⇌ H+ + NADH + Pyruvate  (cytosol)
   Genes: S9U_RS07190 or S9U_RS05240

26. Pyruvate,phosphate dikinase. (PPDK), EC 2.7.9.1
   ATP + phosphate + Pyruvate → AMP + H+ + Phosphoenolpyruvate + Diphosphate  (cytosol)
   Genes: S9U_RS09015

27. fructose-1-phosphate kinase (FRUK), EC 2.7.1.56
   ATP + D-Fructose 1-phosphate → ADP + D-Fructose 1,6-bisphosphate + H+  (cytosol)
   Genes: (S9U_RS07450 or S9U_RS12865) and (S9U_RS07570 or S9U_RS07450)

28. ATPD-glucose 6-phosphotransferase (HEXb), EC 2.7.1.1
   ATP + beta D-glucose → ADP + beta-D-glucose 6-phosphate + H+  (cytosol)
   Genes: S9U_RS17110

29. Phosphofructokinase (PFK_2), EC 2.7.1.11
   ATP + D-Tagatose 6-phosphate → ADP + H+ + D-Tagatose 1,6-biphosphate  (cytosol)
   Genes: ((S9U_RS07450 or S9U_RS12865) and (S9U_RS07450 or S9U_RS07570)) or S9U_RS09120

30. Phosphoglycerate Mutase (PGM), EC 5.4.2.1, 5.4.2.11, 5.4.2.12
   D-Glycerate 2-phosphate ⇌ 3-Phospho-D-glycerate  (cytosol)
   Genes: 1157356.3.190_33.peg